# Riboflavin metabolism - Rhizobium etli CIAT 652
KEGG pathway rec00740
Organism: Rhizobium etli CIAT 652 (Prokaryotes > Bacteria > Alphaproteobacteria > Rhizobium)
Projected from a reference pathway through KEGG orthologs, so not all of it need apply to this organism.
Class: Metabolism > Metabolism of cofactors and vitamins

Riboflavin biosynthesis, plants and bacteria, GTP => riboflavin/FMN/FAD (module M00125, partly present)
1) GTP => 2,5-Diamino-6-(5-phospho-D-ribosylamino)pyrimidin-4(3H)-one. GTP + 4 H2O <=> Formate + 2,5-Diamino-6-(5-phospho-D-ribosylamino)pyrimidin-4(3H)-one + 2 Orthophosphate (R00425, EC 3.5.4.25). Catalysed by 3,4-dihydroxy 2-butanone 4-phosphate synthase / GTP cyclohydrolase II: ribA (RHECIAT_CH0001030), ribA_B (RHECIAT_PB0000140).
2) 2,5-Diamino-6-(5-phospho-D-ribosylamino)pyrimidin-4(3H)-one => 5-Amino-6-(5'-phosphoribosylamino)uracil. 2,5-Diamino-6-(5-phospho-D-ribosylamino)pyrimidin-4(3H)-one + H2O <=> 5-Amino-6-(5'-phosphoribosylamino)uracil + Ammonia (R03459, EC 3.5.4.26). Catalysed by diaminohydroxyphosphoribosylaminopyrimidine deaminase / 5-amino-6-(5-phosphoribosylamino)uracil reductase: ribD (RHECIAT_CH0001580).
3) 5-Amino-6-(5'-phosphoribosylamino)uracil => 5-Amino-6-(5'-phospho-D-ribitylamino)uracil. 5-Amino-6-(5'-phospho-D-ribitylamino)uracil + NADP+ <=> 5-Amino-6-(5'-phosphoribosylamino)uracil + NADPH + H+ (R03458, EC 1.1.1.193). Catalysed by diaminohydroxyphosphoribosylaminopyrimidine deaminase / 5-amino-6-(5-phosphoribosylamino)uracil reductase: ribD.
4) 5-Amino-6-(5'-phospho-D-ribitylamino)uracil => 5-Amino-6-(1-D-ribitylamino)uracil. Reaction R07280. No gene is listed for this step.
5) New starting compound: D-Ribulose 5-phosphate => L-3,4-Dihydroxybutan-2-one 4-phosphate. D-Ribulose 5-phosphate <=> L-3,4-Dihydroxybutan-2-one 4-phosphate + Formate (R07281, EC 4.1.99.12). Catalysed by 3,4-dihydroxy 2-butanone 4-phosphate synthase / GTP cyclohydrolase II: ribA, ribA_B.
6) 5-Amino-6-(1-D-ribitylamino)uracil + L-3,4-Dihydroxybutan-2-one 4-phosphate => 6,7-Dimethyl-8-(D-ribityl)lumazine. 5-Amino-6-(1-D-ribitylamino)uracil + L-3,4-Dihydroxybutan-2-one 4-phosphate <=> 6,7-Dimethyl-8-(D-ribityl)lumazine + 2 H2O + Orthophosphate (R04457, EC 2.5.1.78). Catalysed by 6,7-dimethyl-8-ribityllumazine synthase: ribH1 (RHECIAT_CH0001596), ribH2 (RHECIAT_CH0002825).
7) 6,7-Dimethyl-8-(D-ribityl)lumazine => Riboflavin. 2 6,7-Dimethyl-8-(D-ribityl)lumazine <=> Riboflavin + 5-Amino-6-(1-D-ribitylamino)uracil (R00066, EC 2.5.1.9). Catalysed by riboflavin synthase: ribE (RHECIAT_CH0001581).
8) Riboflavin => FMN. ATP + Riboflavin <=> ADP + FMN (R00549, EC 2.7.1.26). Catalysed by riboflavin kinase / FMN adenylyltransferase: ribF (RHECIAT_CH0000917).
9) FMN => FAD. ATP + FMN <=> Diphosphate + FAD (R00161, EC 2.7.7.2). Catalysed by riboflavin kinase / FMN adenylyltransferase: ribF.

Further reactions
* FMN => Reduced FMN. Reduced FMN + NAD+ <=> FMN + NADH + H+ (R05705, EC 1.5.1.36). Catalysed by flavin-dependent trigonelline monooxygenase, reductase component: RHECIAT_PC0000391.
* Reduced FMN => Dimethylbenzimidazole. Reduced FMN + Oxygen <=> Dimethylbenzimidazole + D-Erythrose 4-phosphate + H2O (R09083, EC 1.13.11.79). Catalysed by 5,6-dimethylbenzimidazole synthase: RHECIAT_CH0002455.
* FMN => Reduced FMN. Reduced FMN + NADP+ <=> FMN + NADPH + H+ (R05706, EC 1.5.1.38). Catalysed by FMN reductase: RHECIAT_PB0000139.
* FAD => FADH2. FADH2 + NAD+ <=> FAD + NADH + H+ (R09748, EC 1.5.1.36). Catalysed by flavin-dependent trigonelline monooxygenase, reductase component: RHECIAT_PC0000391.
* Dimethylallyl diphosphate => Dimethylallyl phosphate. Dimethylallyl diphosphate + H2O <=> Dimethylallyl phosphate + Orthophosphate (R12896, EC 3.6.1.-). Catalysed by ADP-ribose diphosphatase: RHECIAT_CH0000437.
* Prenol => Dimethylallyl phosphate. Prenol + ATP <=> Dimethylallyl phosphate + ADP (R12897, EC 2.7.1.-). Catalysed by hydroxyethylthiazole kinase: thiM (RHECIAT_PA0000267).
